One subsystem of Path2Models BMID000000142765, a genome-scale metabolic model of Corynebacterium halotolerans YIM 70093 = DSM 44683: 2 reactions and 1 gene.
The model assigns no subsystems; reactions are grouped by the KEGG pathway of their KEGG reaction, so a group may be only a fragment of its pathway. Arrows are two-way because the pipeline did not curate directions.

- H(+) + H2O + 2-phenylacetamide ⇌ H(+) + NH4(+) + phenylacetate in the intracellular. 2-phenylacetamide amidohydrolase (EC 3.5.1.4), encoded by A605_13220.
- H2O + acrylamide ⇌ acrylate + NH4(+) in the intracellular. R05551 (EC 3.5.1.4, 3.5.1.49), encoded by A605_13220.

Subsystem: Styrene degradation